Cardiolipin Biosynthesis CL(14:0/15:0/a-21:0/25:0) (PW201228)

Organism: Homo sapiens
Category: Metabolic

Summary:
Cardiolipin (CL) is an important component of the inner mitochondrial membrane where it constitutes about 20% of the total lipid composition. It is essential for the optimal function of numerous enzymes that are involved in mitochondrial energy metabolism (Wikipedia). Cardiolipin biosynthesis occurs mainly in the mitochondria, but there also exists an alternative synthesis route for CDP-diacylglycerol that takes place in the endoplasmic reticulum. This second route may supplement this pathway. All membrane-localized enzymes are coloured dark green in the image. First, dihydroxyacetone phosphate (or glycerone phosphate) from glycolysis is used by the cytosolic enzyme glycerol-3-phosphate dehydrogenase [NAD(+)] to synthesize sn-glycerol 3-phosphate. Second, the mitochondrial outer membrane enzyme glycerol-3-phosphate acyltransferase esterifies an acyl-group to the sn-1 position of sn-glycerol 3-phosphate to form 1-acyl-sn-glycerol 3-phosphate (lysophosphatidic acid or LPA). Third, the enzyme 1-acyl-sn-glycerol-3-phosphate acyltransferase converts LPA into phosphatidic acid (PA or 1,2-diacyl-sn-glycerol 3-phosphate) by esterifying an acyl-group to the sn-2 position of the glycerol backbone. PA is then transferred to the inner mitochondrial membrane to continue cardiolipin synthesis. Fourth, magnesium-dependent phosphatidate cytidylyltransferase catalyzes the conversion of PA into CDP-diacylglycerol. Fifth, CDP-diacylglycerol--glycerol-3-phosphate 3-phosphatidyltransferase synthesizes phosphatidylglycerophosphate (PGP). Sixth, phosphatidylglycerophosphatase and protein-tyrosine phosphatase dephosphorylates PGP to form phosphatidylglycerol (PG). Last, cardiolipin synthase catalyzes the synthesis of cardiolipin by transferring a phosphatidyl group from a second CDP-diacylglycerol to PG. It requires a divalent metal cation cofactor.

References:
PMID 16678169, PMID 21173190, PMID 22409430, PMID 18238778, PMID 16460752